Model Exported from COBRA Toolbox (hongzhonglu/yeast_GEM_multi_omics_analysis): Fatty acid degradation
Organism: Saccharomyces cerevisiae S288C
6 reactions and 4 genes.

- 2 acetyl-CoA <-> acetoacetyl-CoA + CoA in the cytoplasm. acetyl-CoA C-acetyltransferase, encoded by ERG10 [YPL028W].
- 2 acetyl-CoA <-> acetoacetyl-CoA + CoA in the cytoplasm. acetyl-CoA C-acetyltransferase, encoded by ERG10 [YPL028W].
- oxygen + icosanoyl-CoA -> hydrogen peroxide + trans-icos-2-enoyl-CoA in the cytoplasm. acyl-CoA oxidase (icosanoyl-CoA), encoded by POX1 [YGL205W].
- H2O + trans-icos-2-enoyl-CoA -> (R)-3-hydroxyicosanoyl-CoA in the cytoplasm. 2-enoyl-CoA hydratase (3-hydroxyicosanoyl-CoA), encoded by FOX2 [YKR009C].
- NAD + (R)-3-hydroxyicosanoyl-CoA -> H+ + NADH + 3-oxoicosanoyl-CoA in the cytoplasm. 3-hydroxyacyl-CoA dehydrogenase (3-oxoicosanoyl-CoA), encoded by FOX2 [YKR009C].
- CoA + 3-oxoicosanoyl-CoA -> acetyl-CoA + stearoyl-CoA in the cytoplasm. acetyl-CoA C-acyltransferase (stearoyl-CoA), encoded by POT1 [YIL160C].